One subsystem of Model Exported from COBRA Toolbox (hongzhonglu/yeast_GEM_multi_omics_analysis), a genome-scale metabolic model of Saccharomyces cerevisiae S288C: 30 reactions and 2 genes.

- ADP (s_0399) + ATP (s_0434) + H+ (s_0801) => ADP (s_0394) + ATP (s_0439) + H+ (s_0794) in the cytoplasm. ADP/ATP transporter, encoded by ANT1.
- AMP (s_0426) + ATP (s_0434) + H+ (s_0801) => AMP (s_0423) + ATP (s_0439) + H+ (s_0794) in the cytoplasm. AMP/ATP transporter, encoded by ANT1.
- 4-hydroxy-2-oxoglutarate (s_0282) <=> 4-hydroxy-2-oxoglutarate (s_0284) in the cytoplasm. 4-hydroxy-2-oxoglutarate transport, no gene assigned.
- O-acetylcarnitine (s_1237) => O-acetylcarnitine (s_1235) in the cytoplasm. acetylcarnitine transport, no gene assigned.
- 2-oxoglutarate (s_0180) <=> 2-oxoglutarate (s_0184) in the cytoplasm. AKG transporter, peroxisome, no gene assigned.
- L-aspartate (s_0973) + L-glutamate (s_0995) <=> L-aspartate (s_0976) + L-glutamate (s_0991) in the cytoplasm. aspartate-glutamate transporter, no gene assigned.
- (R)-carnitine (s_0021) => (R)-carnitine (s_0024) in the cytoplasm. carnitine transport, no gene assigned.
- (R)-carnitine (s_0021) + O-acetylcarnitine (s_1237) => (R)-carnitine (s_0024) + O-acetylcarnitine (s_1235) in the cytoplasm. carnitine-acetylcarnitine carrier, no gene assigned.
- CO2 (s_0456) <=> CO2 (s_0462) in the cytoplasm. CO2 transport, no gene assigned.
- CoA (s_0534) <=> CoA (s_0529) in the cytoplasm. coenzyme A transport, no gene assigned.
- diphosphate (s_0633) <=> diphosphate (s_0638) in the cytoplasm. diphosphate transport, no gene assigned.
- decanoate (s_0595) <=> decanoate (s_0600) in the cytoplasm. fatty acid transport, encoded by FAT1.
- palmitoleate (s_1293) <=> palmitoleate (s_1298) in the cytoplasm. fatty acid transport, encoded by FAT1.
- octanoate (s_1248) <=> octanoate (s_1253) in the cytoplasm. fatty acid transport, no gene assigned.
- glyoxylate (s_0779) <=> glyoxylate (s_0781) in the cytoplasm. glyoxylate transport, no gene assigned.
- H+ (s_0794) <=> H+ (s_0801) in the cytoplasm. H+ diffusion, no gene assigned.
- erythro-4-hydroxy-L-glutamic acid (s_0677) <=> erythro-4-hydroxy-L-glutamic acid (s_0679) in the cytoplasm. L-erythro-4-hydroxyglutamate transport, no gene assigned.
- NMN (s_1224) <=> NMN (s_1228) in the cytoplasm. NMN transport, no gene assigned.
- oxygen (s_1275) <=> oxygen (s_1279) in the cytoplasm. O2 transport, no gene assigned.
- TRX1 disulphide (s_1620) <=> TRX1 disulphide (s_1623) in the cytoplasm. oxidized thioredoxin transport, no gene assigned.
- TRX1 (s_1616) <=> TRX1 (s_1619) in the cytoplasm. reduced thioredoxin transport, no gene assigned.
- L-tyrosine (s_1051) <=> L-tyrosine (s_1054) in the cytoplasm. tyrosine transport, no gene assigned.
- H2O (s_0803) <=> H2O (s_0809) in the cytoplasm. water diffusion, no gene assigned.
- butyrate (s_2828) <=> butyrate (s_2882) in the cytoplasm. butyrate (n-C4:0) transport, cytoplasm-peroxisome, no gene assigned.
- hexanoate (s_2829) <=> hexanoate (s_2883) in the cytoplasm. hexanoate (n-C6:0) transport, cytoplasm-peroxisome, no gene assigned.
- 3-(4-hydroxyphenyl)pyruvate (s_0204) + H+ (s_0794) <=> 3-(4-hydroxyphenyl)pyruvate (s_0206) + H+ (s_0801) in the cytoplasm. 3-(4-hydroxyphenyl)pyruvate transport, no gene assigned.
- propionate (s_4251) <=> propionate (s_4250) in the cytoplasm. propionate transport, cytosol, no gene assigned. added for FA ester pathways (PR #190)
- citrate (s_0522) + isocitrate (s_0942) <=> citrate (s_0525) + isocitrate (s_0940) in the cytoplasm. citrate/isocitrate antiport, no gene assigned.
- (S)-malate (s_0066) + citrate (s_0525) <=> (S)-malate (s_0069) + citrate (s_0522) in the cytoplasm. citrate/malate antiport, no gene assigned.
- (S)-malate (s_0069) + oxaloacetate (s_1271) <=> (S)-malate (s_0066) + oxaloacetate (s_1274) in the cytoplasm. malate/oxaloacetate shuttle, no gene assigned.

Subsystem: Transport [c, p]